Path2Models BMID000000141907: Biosynthesis of vancomycin group antibiotics
Organism: Caldilinea aerophila (strain DSM 14535 / JCM 11387 / NBRC 104270 / STL-6-O1)
1 reaction and 2 genes.
The model assigns no subsystems; reactions are grouped by the KEGG pathway of their KEGG reaction, so a group may be only a fragment of its pathway. Arrows are two-way because the pipeline did not curate directions.

reaction | equation | compartment | EC | gene rule | PMID
dTDPglucose 4,6-hydro-lyase | H2O + dTDP-4-dehydro-6-deoxy-alpha-D-glucose <=> dTDP-alpha-D-glucose | intracellular | 4.2.1.46 | CLDAP_01270 or CLDAP_15490 | -